Path2Models BMID000000140787: Cyanoamino acid metabolism
Organism: Dyadobacter fermentans (strain ATCC 700827 / DSM 18053 / NS114)
10 reactions and 10 genes.
The model assigns no subsystems; reactions are grouped by the KEGG pathway of their KEGG reaction, so a group may be only a fragment of its pathway. Arrows are two-way because the pipeline did not curate directions.

- (6R)-5,10-methylenetetrahydrofolate + H2O + glycine <-> L-serine + (6S)-5,6,7,8-tetrahydrofolate in the intracellular. 5,10-Methylenetetrahydrofolate:glycine hydroxymethyltransferase (EC 2.1.2.1), encoded by Dfer_3814 or Dfer_4550 or MetaCyc_GI24_3843_MONOMER.
- H2O + gamma-Glutamyl-beta-cyanoalanine <-> H(+) + 3-cyano-L-alaninate + L-glutamate in the intracellular. (5-Glutamyl)-peptide:amino-acid 5-glutamyltransferase (EC 2.3.2.2), encoded by Dfer_3938 or Dfer_5278.
- H2O + gamma-glutamyl-beta-aminopropiononitrile <-> β-aminopropionitrile + L-glutamate in the intracellular. gamma-Glutamyl-beta-aminopropiononitrile amidohydrolase (EC 2.3.2.2), encoded by Dfer_3938 or Dfer_5278.
- H2O + linamarin <-> beta-D-glucose + 2-hydroxy-2-methylpropanenitrile in the intracellular. RXN-5341.c (EC 3.2.1.21), encoded by Dfer_4868 or MetaCyc_GI24_4910_MONOMER.
- beta-D-glucose + (2R)-2-hydroxy-2-methylbutanenitrile <-> lotaustralin + H2O in the intracellular. RXN-9674.c (EC 3.2.1.21), encoded by Dfer_4868 or MetaCyc_GI24_4910_MONOMER.
- H2O + dhurrin <-> beta-D-glucose + (S)-4-hydroxymandelonitrile in the intracellular. RXN-9588.c (EC 3.2.1.-, 3.2.1.21), encoded by Dfer_4868.
- H2O + (R)-amygdalin <-> (R)-prunasin + D-glucopyranose in the intracellular. amygdalin beta-glucosidase (EC 3.2.1.117, 3.2.1.21), encoded by Dfer_4868.
- H2O + (R)-prunasin <-> mandelonitrile + D-glucopyranose in the intracellular. (R)-Prunasin beta-D-glucohydrolase (EC 3.2.1.118, 3.2.1.21), encoded by Dfer_4868.
- NH4(+) + L-aspartate(1-) <-> L-asparagine zwitterion + H2O in the intracellular. L-Asparagine amidohydrolase (EC 3.5.1.1, 3.5.1.38, 3.5.5.4), encoded by Dfer_5475 or Dfer_4543.
- H(+) + diphosphate(3-) + AMP + L-asparagine zwitterion <-> NH4(+) + ATP + L-aspartate(1-) in the intracellular. L-aspartate:ammonia ligase (AMP-forming) (EC 6.3.1.1, 6.3.5.4), encoded by Dfer_4543 or Dfer_5475 or MetaCyc_GI24_4582_MONOMER.

Genes: Dfer_5475, Dfer_4543, Dfer_3814, Dfer_4550, MetaCyc_GI24_3843_MONOMER, Dfer_3938, Dfer_5278, Dfer_4868, MetaCyc_GI24_4910_MONOMER, MetaCyc_GI24_4582_MONOMER